Pathway: Folate biosynthesis - Rhizobium leguminosarum bv. trifolii WSM1689
KEGG pathway rlb00790
Organism: Rhizobium leguminosarum bv. trifolii WSM1689 (Prokaryotes > Bacteria > Alphaproteobacteria > Rhizobium)
The steps and any description are KEGG's general ones. This genome's genes are matched to them by orthology.
Class: Metabolism > Metabolism of cofactors and vitamins

[Tetrahydrofolate biosynthesis, GTP => THF (module M00126, complete in this genome)]
Step 1: GTP => Formamidopyrimidine nucleoside triphosphate. GTP + H2O <=> Formamidopyrimidine nucleoside triphosphate (R00428, EC 3.5.4.16). Catalysed by GTP cyclohydrolase IA: RLEG3_20890.
Step 2: Formamidopyrimidine nucleoside triphosphate => 2,5-Diaminopyrimidine nucleoside triphosphate. Formamidopyrimidine nucleoside triphosphate + H2O <=> 2,5-Diaminopyrimidine nucleoside triphosphate + Formate (R05046, EC 3.5.4.16). Catalysed by GTP cyclohydrolase IA: RLEG3_20890.
Step 3: 2,5-Diaminopyrimidine nucleoside triphosphate <=> 2,5-Diamino-6-(5'-triphosphoryl-3',4'-trihydroxy-2'-oxopentyl)-amino-4-oxopyrimidine (R05048, EC 3.5.4.16). Catalysed by GTP cyclohydrolase IA: RLEG3_20890.
Step 4: 2,5-Diamino-6-(5'-triphosphoryl-3',4'-trihydroxy-2'-oxopentyl)-amino-4-oxopyrimidine => 7,8-Dihydroneopterin 3'-triphosphate. 7,8-Dihydroneopterin 3'-triphosphate + H2O <=> 2,5-Diamino-6-(5'-triphosphoryl-3',4'-trihydroxy-2'-oxopentyl)-amino-4-oxopyrimidine (R04639, EC 3.5.4.16). Catalysed by GTP cyclohydrolase IA: RLEG3_20890.
Step 5: 7,8-Dihydroneopterin 3'-triphosphate => Dihydroneopterin phosphate. Reaction R04638. No gene is listed for this step.
Step 6: Dihydroneopterin phosphate => 7,8-Dihydroneopterin. Reaction R04621. No gene is listed for this step.
- Alternative to steps 5-6: 7,8-Dihydroneopterin 3'-triphosphate => 7,8-Dihydroneopterin. 7,8-Dihydroneopterin 3'-triphosphate + 3 H2O <=> 7,8-Dihydroneopterin + 3 Orthophosphate (R04620, EC 3.1.3.1). Catalysed by alkaline phosphatase D: RLEG3_20305.
Step 7: 7,8-Dihydroneopterin => 6-(Hydroxymethyl)-7,8-dihydropterin. 7,8-Dihydroneopterin <=> Glycolaldehyde + 6-(Hydroxymethyl)-7,8-dihydropterin (R03504, EC 4.1.2.25). Catalysed by 7,8-dihydroneopterin aldolase/epimerase/oxygenase: RLEG3_21565.
Step 8: 6-(Hydroxymethyl)-7,8-dihydropterin => 6-Hydroxymethyl-7,8-dihydropterin diphosphate. ATP + 6-(Hydroxymethyl)-7,8-dihydropterin <=> AMP + 6-Hydroxymethyl-7,8-dihydropterin diphosphate (R03503, EC 2.7.6.3). Catalysed by 2-amino-4-hydroxy-6-hydroxymethyldihydropteridine diphosphokinase: RLEG3_21560.
Step 9: From the product of step 7: 6-(Hydroxymethyl)-7,8-dihydropterin => Dihydropteroate. 6-(Hydroxymethyl)-7,8-dihydropterin + 4-Aminobenzoate <=> Dihydropteroate + H2O (R03066, EC 2.5.1.15). Catalysed by dihydropteroate synthase: RLEG3_21570.
Step 10: From the product of step 8: 6-Hydroxymethyl-7,8-dihydropterin diphosphate => Dihydropteroate. 6-Hydroxymethyl-7,8-dihydropterin diphosphate + 4-Aminobenzoate <=> Diphosphate + Dihydropteroate (R03067, EC 2.5.1.15). Catalysed by dihydropteroate synthase: RLEG3_21570.
Step 11: Dihydropteroate => Dihydrofolate. ATP + Dihydropteroate + L-Glutamate <=> ADP + Orthophosphate + Dihydrofolate (R02237, EC 6.3.2.12, 6.3.2.17). Catalysed by dihydrofolate synthase / folylpolyglutamate synthase: RLEG3_32395.
Step 12: Dihydrofolate <=> Tetrahydrofolate. Tetrahydrofolate + NAD+ <=> Dihydrofolate + NADH + H+ (R00936, EC 1.5.1.3). Catalysed by dihydrofolate reductase: RLEG3_24575. Alternatively: Tetrahydrofolate + NADP+ <=> Dihydrofolate + NADPH + H+ (R00939, EC 1.5.1.3). Catalysed by dihydrofolate reductase: RLEG3_24575.

[PreQ1 biosynthesis, GTP => 7-Aminomethyl-7-deazaguanine (module M00988, complete in this genome)]
Step 1: GTP => Formamidopyrimidine nucleoside triphosphate. Reaction R00428 (RLEG3_20890), as in step 1 of module M00126.
Step 2: Formamidopyrimidine nucleoside triphosphate => 2,5-Diaminopyrimidine nucleoside triphosphate. Reaction R05046 (RLEG3_20890), as in step 2 of module M00126.
Step 3: 2,5-Diaminopyrimidine nucleoside triphosphate => 2,5-Diamino-6-(5'-triphosphoryl-3',4'-trihydroxy-2'-oxopentyl)-amino-4-oxopyrimidine. Reaction R05048 (RLEG3_20890), as in step 3 of module M00126.
Step 4: 2,5-Diamino-6-(5'-triphosphoryl-3',4'-trihydroxy-2'-oxopentyl)-amino-4-oxopyrimidine => 7,8-Dihydroneopterin 3'-triphosphate. Reaction R04639 (RLEG3_20890), as in step 4 of module M00126.
Step 5: 7,8-Dihydroneopterin 3'-triphosphate => 6-Carboxy-5,6,7,8-tetrahydropterin. 7,8-Dihydroneopterin 3'-triphosphate + H2O <=> 6-Carboxy-5,6,7,8-tetrahydropterin + Acetaldehyde + Triphosphate (R09959, EC 4.1.2.50). Catalysed by 6-pyruvoyltetrahydropterin/6-carboxytetrahydropterin synthase: RLEG3_29980.
Step 6: 6-Carboxy-5,6,7,8-tetrahydropterin => 7-Carboxy-7-carbaguanine. 6-Carboxy-5,6,7,8-tetrahydropterin <=> 7-Carboxy-7-carbaguanine + Ammonia (R10002, EC 4.3.99.3). Catalysed by 7-carboxy-7-deazaguanine synthase: RLEG3_29985.
Step 7: 7-Carboxy-7-carbaguanine => 7-Cyano-7-carbaguanine. 2 ATP + Ammonia + 7-Carboxy-7-carbaguanine <=> 2 AMP + 2 Diphosphate + 7-Cyano-7-carbaguanine (R09978, EC 6.3.4.20). Catalysed by 7-cyano-7-deazaguanine synthase: RLEG3_29975.
Step 8: 7-Cyano-7-carbaguanine => 7-Aminomethyl-7-carbaguanine. 7-Aminomethyl-7-carbaguanine + 2 NADP+ <=> 7-Cyano-7-carbaguanine + 2 NADPH + 2 H+ (R07605, EC 1.7.1.13). Catalysed by 7-cyano-7-deazaguanine reductase: RLEG3_25955.

[Molybdenum cofactor biosynthesis, GTP => molybdenum cofactor (module M00880, complete in this genome)]
Step 1: GTP => (8S)-3',8-Cyclo-7,8-dihydroguanosine 5'-triphosphate. GTP + S-Adenosyl-L-methionine + Reduced acceptor <=> (8S)-3',8-Cyclo-7,8-dihydroguanosine 5'-triphosphate + 5'-Deoxyadenosine + L-Methionine + Acceptor (R09394, EC 4.1.99.22). Catalysed by GTP 3',8-cyclase: RLEG3_21865.
Step 2: (8S)-3',8-Cyclo-7,8-dihydroguanosine 5'-triphosphate => Precursor Z. (8S)-3',8-Cyclo-7,8-dihydroguanosine 5'-triphosphate + H2O <=> Precursor Z + Diphosphate (R11372, EC 4.6.1.17). Catalysed by cyclic pyranopterin monophosphate synthase: moaC (RLEG3_20710).
Step 3: Precursor Z => Molybdopterin. Precursor Z + 2 Thiocarboxy-[sulfur-carrier protein] <=> Molybdopterin + 2 Sulfur-carrier protein (R09395, EC 2.8.1.12). Catalysed by molybdopterin synthase catalytic subunit: RLEG3_16515.
Step 4: Molybdopterin => Adenylated molybdopterin. ATP + Molybdopterin <=> Diphosphate + Adenylated molybdopterin (R09726, EC 2.7.7.75). Catalysed by molybdopterin adenylyltransferase: RLEG3_12970.
Step 5: Adenylated molybdopterin => Molybdoenzyme molybdenum cofactor. Adenylated molybdopterin + Molybdate <=> Molybdoenzyme molybdenum cofactor + AMP + H2O (R09735, EC 2.10.1.1). Catalysed by molybdopterin molybdotransferase: RLEG3_20715.

[Further reactions]
- GTP => 2,5-Diamino-6-(5-phospho-D-ribosylamino)pyrimidin-4(3H)-one. GTP + 4 H2O <=> Formate + 2,5-Diamino-6-(5-phospho-D-ribosylamino)pyrimidin-4(3H)-one + 2 Orthophosphate (R00425, EC 3.5.4.25). Catalysed by 3,4-dihydroxy 2-butanone 4-phosphate synthase / GTP cyclohydrolase II: RLEG3_13335.
- 7,8-Dihydroneopterin 3'-triphosphate => 6-Pyruvoyltetrahydropterin. 7,8-Dihydroneopterin 3'-triphosphate <=> 6-Pyruvoyltetrahydropterin + Triphosphate (R04286, EC 4.2.3.12). Catalysed by 6-pyruvoyltetrahydropterin/6-carboxytetrahydropterin synthase: RLEG3_29980.
- 7,8-Dihydroneopterin => 7,8-Dihydroxanthopterin. 7,8-Dihydroneopterin + Oxygen <=> 7,8-Dihydroxanthopterin + Formate + Glycolaldehyde (R11037, EC 1.13.11.81). Catalysed by 7,8-dihydroneopterin aldolase/epimerase/oxygenase: RLEG3_21565.
- 7,8-Dihydroneopterin <=> 7,8-Dihydromonapterin (R11073, EC 5.1.99.8). Catalysed by 7,8-dihydroneopterin aldolase/epimerase/oxygenase: RLEG3_21565.
- Dihydrofolate <=> Folate. Dihydrofolate + NAD+ <=> Folate + NADH + H+ (R02235, EC 1.5.1.3). Catalysed by dihydrofolate reductase: RLEG3_24575.
- Folate => Tetrahydrofolate. Tetrahydrofolate + 2 NAD+ <=> Folate + 2 NADH + 2 H+ (R00937, EC 1.5.1.3). Catalysed by dihydrofolate reductase: RLEG3_24575.
- Tetrahydrofolate <=> THF-L-glutamate. ATP + Tetrahydrofolate + L-Glutamate <=> ADP + Orthophosphate + THF-L-glutamate (R00942, EC 6.3.2.17). Catalysed by dihydrofolate synthase / folylpolyglutamate synthase: RLEG3_32395.
- Folate => Tetrahydrofolate. Tetrahydrofolate + 2 NADP+ <=> Folate + 2 NADPH + 2 H+ (R00940, EC 1.5.1.3). Catalysed by dihydrofolate reductase: RLEG3_24575.
- Dihydrofolate <=> Folate. Dihydrofolate + NADP+ <=> Folate + NADPH + H+ (R02236, EC 1.5.1.3). Catalysed by dihydrofolate reductase: RLEG3_24575.
- Tetrahydrobiopterin => 4a-Hydroxytetrahydrobiopterin. L-Phenylalanine + Tetrahydrobiopterin + Oxygen <=> L-Tyrosine + 4a-Hydroxytetrahydrobiopterin (R07211, EC 1.14.16.1). Catalysed by phenylalanine-4-hydroxylase: RLEG3_18000.
- 4a-Hydroxytetrahydrobiopterin => Dihydrobiopterin. 4a-Hydroxytetrahydrobiopterin <=> Dihydrobiopterin + H2O (R04734, EC 4.2.1.96). Catalysed by 4a-hydroxytetrahydrobiopterin dehydratase: RLEG3_31185.
- 7,8-Dihydrobiopterin => Tetrahydrobiopterin. Tetrahydrobiopterin + NADP+ <=> 7,8-Dihydrobiopterin + NADPH + H+ (R11765, EC 1.5.1.3). Catalysed by dihydrofolate reductase: RLEG3_24575.
- Molybdoenzyme molybdenum cofactor => Guanylyl molybdenum cofactor. Molybdoenzyme molybdenum cofactor + GTP <=> Guanylyl molybdenum cofactor + Diphosphate (R11581, EC 2.7.7.77). Catalysed by molybdenum cofactor guanylyltransferase: RLEG3_21955.
- Molybdoenzyme molybdenum cofactor => Cytidylyl molybdenum cofactor. Molybdoenzyme molybdenum cofactor + CTP <=> Cytidylyl molybdenum cofactor + Diphosphate (R11582, EC 2.7.7.76). Catalysed by molybdenum cofactor cytidylyltransferase: RLEG3_06980.
- Chorismate => 4-Amino-4-deoxychorismate. Chorismate + L-Glutamine <=> 4-Amino-4-deoxychorismate + L-Glutamate (R01716, EC 2.6.1.85). Catalysed by para-aminobenzoate synthetase component I: RLEG3_29045.
- 4-Amino-4-deoxychorismate => 4-Aminobenzoate. 4-Amino-4-deoxychorismate <=> 4-Aminobenzoate + Pyruvate (R05553, EC 4.1.3.38). Catalysed by 4-amino-4-deoxychorismate lyase: RLEG3_29050.
- THF-polyglutamate <=> THF-polyglutamate. ATP + THF-polyglutamate(n) + L-Glutamate <=> ADP + Orthophosphate + THF-polyglutamate(n+1) (R04241, EC 6.3.2.17). Catalysed by dihydrofolate synthase / folylpolyglutamate synthase: RLEG3_32395.

[Modules complete in this genome]
- Tetrahydrofolate biosynthesis, GTP => THF (M00126)
- Molybdenum cofactor biosynthesis, GTP => molybdenum cofactor (M00880)
- PreQ1 biosynthesis, GTP => 7-Aminomethyl-7-deazaguanine (M00988)
